# Metabolic pathways - Nitratireductor mangrovi (part 2 of 9)
KEGG pathway niy01100
Organism: Nitratireductor mangrovi (Prokaryotes > Bacteria > Alphaproteobacteria > Nitratireductor)
The steps and any description are KEGG's general ones. This genome's genes are matched to them by orthology.

## Valine/isoleucine biosynthesis, pyruvate => valine / 2-oxobutanoate => isoleucine (module M00019, complete in this genome)
  Alternative to steps 2-3: (S)-2-Acetolactate => (R)-2,3-Dihydroxy-3-methylbutanoate. (R)-2,3-Dihydroxy-3-methylbutanoate + NADP+ <=> (S)-2-Acetolactate + NADPH + H+ (R04439, EC 1.1.1.86). Catalysed by ketol-acid reductoisomerase: ilvC.
4) (R)-2,3-Dihydroxy-3-methylbutanoate <=> 3-Methyl-2-oxobutanoic acid. (R)-2,3-Dihydroxy-3-methylbutanoate <=> 3-Methyl-2-oxobutanoic acid + H2O (R04441, EC 4.2.1.9). Catalysed by dihydroxy-acid dehydratase: ilvD (FQ775_21640).
5) 3-Methyl-2-oxobutanoic acid <=> L-Valine. L-Valine + 2-Oxoglutarate <=> 3-Methyl-2-oxobutanoic acid + L-Glutamate (R01214, EC 2.6.1.42). Catalysed by branched-chain amino acid aminotransferase: FQ775_00285, FQ775_12215, FQ775_17525.
6) New starting compound: 2-Oxobutanoate <=> (S)-2-Aceto-2-hydroxybutanoate. Pyruvate + 2-Oxobutanoate <=> (S)-2-Aceto-2-hydroxybutanoate + CO2 (R08648, EC 2.2.1.6). Catalysed by acetolactate synthase I/II/III large subunit: FQ775_02040, FQ775_02620, FQ775_09250; acetolactate synthase I/III small subunit: ilvN.
7) (S)-2-Aceto-2-hydroxybutanoate <=> (R)-3-Hydroxy-3-methyl-2-oxopentanoate (R05069, EC 1.1.1.86). Catalysed by ketol-acid reductoisomerase: ilvC.
8) (R)-3-Hydroxy-3-methyl-2-oxopentanoate => (R)-2,3-Dihydroxy-3-methylpentanoate. (R)-2,3-Dihydroxy-3-methylpentanoate + NADP+ <=> (R)-3-Hydroxy-3-methyl-2-oxopentanoate + NADPH + H+ (R05068, EC 1.1.1.86). Catalysed by ketol-acid reductoisomerase: ilvC.
9) (R)-2,3-Dihydroxy-3-methylpentanoate <=> (S)-3-Methyl-2-oxopentanoic acid. (R)-2,3-Dihydroxy-3-methylpentanoate <=> (S)-3-Methyl-2-oxopentanoic acid + H2O (R05070, EC 4.2.1.9). Catalysed by dihydroxy-acid dehydratase: ilvD.
10) (S)-3-Methyl-2-oxopentanoic acid <=> L-Isoleucine. L-Isoleucine + 2-Oxoglutarate <=> (S)-3-Methyl-2-oxopentanoic acid + L-Glutamate (R02199, EC 2.6.1.42). Catalysed by branched-chain amino acid aminotransferase: FQ775_00285, FQ775_12215, FQ775_17525.

## De novo purine biosynthesis, PRPP + glutamine => IMP (module M00048, complete in this genome)
1) 5-Phospho-alpha-D-ribose 1-diphosphate + L-Glutamine <=> 5-Phosphoribosylamine. 5-Phosphoribosylamine + Diphosphate + L-Glutamate <=> L-Glutamine + 5-Phospho-alpha-D-ribose 1-diphosphate + H2O (R01072, EC 2.4.2.14). Catalysed by amidophosphoribosyltransferase: FQ775_11895.
2) 5-Phosphoribosylamine <=> 5'-Phosphoribosylglycinamide. ATP + 5-Phosphoribosylamine + Glycine <=> ADP + Orthophosphate + 5'-Phosphoribosylglycinamide (R04144, EC 6.3.4.13). Catalysed by phosphoribosylamine---glycine ligase: purD (FQ775_08835).
3) 5'-Phosphoribosylglycinamide <=> 5'-Phosphoribosyl-N-formylglycinamide. 10-Formyltetrahydrofolate + 5'-Phosphoribosylglycinamide <=> Tetrahydrofolate + 5'-Phosphoribosyl-N-formylglycinamide (R04325, EC 2.1.2.2). Catalysed by phosphoribosylglycinamide formyltransferase 1: FQ775_11650, FQ775_16910.
4) 5'-Phosphoribosyl-N-formylglycinamide <=> 2-(Formamido)-N1-(5'-phosphoribosyl)acetamidine. ATP + 5'-Phosphoribosyl-N-formylglycinamide + L-Glutamine + H2O <=> ADP + Orthophosphate + 2-(Formamido)-N1-(5'-phosphoribosyl)acetamidine + L-Glutamate (R04463, EC 6.3.5.3). Catalysed by phosphoribosylformylglycinamidine synthase subunit PurS: purS (FQ775_03740); phosphoribosylformylglycinamidine synthase subunit PurQ / glutaminase: purQ (FQ775_03745); phosphoribosylformylglycinamidine synthase subunit PurL: purL (FQ775_03780).
5) 2-(Formamido)-N1-(5'-phosphoribosyl)acetamidine <=> Aminoimidazole ribotide. ATP + 2-(Formamido)-N1-(5'-phosphoribosyl)acetamidine <=> ADP + Orthophosphate + Aminoimidazole ribotide (R04208, EC 6.3.3.1). Catalysed by phosphoribosylformylglycinamidine cyclo-ligase: FQ775_11645.
6) Aminoimidazole ribotide <=> 5-Carboxyamino-1-(5-phospho-D-ribosyl)imidazole. ATP + Aminoimidazole ribotide + HCO3- <=> ADP + Orthophosphate + 5-Carboxyamino-1-(5-phospho-D-ribosyl)imidazole (R07404, EC 6.3.4.18). Catalysed by 5-(carboxyamino)imidazole ribonucleotide synthase: FQ775_06355.
7) 5-Carboxyamino-1-(5-phospho-D-ribosyl)imidazole <=> 1-(5-Phospho-D-ribosyl)-5-amino-4-imidazolecarboxylate (R07405, EC 5.4.99.18). Catalysed by 5-(carboxyamino)imidazole ribonucleotide mutase: purE (FQ775_06350).
8) 1-(5-Phospho-D-ribosyl)-5-amino-4-imidazolecarboxylate <=> 1-(5'-Phosphoribosyl)-5-amino-4-(N-succinocarboxamide)-imidazole. ATP + 1-(5-Phospho-D-ribosyl)-5-amino-4-imidazolecarboxylate + L-Aspartate <=> ADP + Orthophosphate + 1-(5'-Phosphoribosyl)-5-amino-4-(N-succinocarboxamide)-imidazole (R04591, EC 6.3.2.6). Catalysed by phosphoribosylaminoimidazole-succinocarboxamide synthase: FQ775_03735.
9) 1-(5'-Phosphoribosyl)-5-amino-4-(N-succinocarboxamide)-imidazole <=> 1-(5'-Phosphoribosyl)-5-amino-4-imidazolecarboxamide. 1-(5'-Phosphoribosyl)-5-amino-4-(N-succinocarboxamide)-imidazole <=> Fumarate + 1-(5'-Phosphoribosyl)-5-amino-4-imidazolecarboxamide (R04559, EC 4.3.2.2). Catalysed by adenylosuccinate lyase: FQ775_03715.
10) 1-(5'-Phosphoribosyl)-5-amino-4-imidazolecarboxamide <=> 1-(5'-Phosphoribosyl)-5-formamido-4-imidazolecarboxamide. 10-Formyltetrahydrofolate + 1-(5'-Phosphoribosyl)-5-amino-4-imidazolecarboxamide <=> Tetrahydrofolate + 1-(5'-Phosphoribosyl)-5-formamido-4-imidazolecarboxamide (R04560, EC 2.1.2.3). Catalysed by phosphoribosylaminoimidazolecarboxamide formyltransferase / IMP cyclohydrolase: purH (FQ775_05865).
11) 1-(5'-Phosphoribosyl)-5-formamido-4-imidazolecarboxamide <=> IMP. IMP + H2O <=> 1-(5'-Phosphoribosyl)-5-formamido-4-imidazolecarboxamide (R01127, EC 3.5.4.10). Catalysed by phosphoribosylaminoimidazolecarboxamide formyltransferase / IMP cyclohydrolase: purH.

## Cobalamin biosynthesis, aerobic, uroporphyrinogen III => precorrin 2 => cobyrinate a,c-diamide (module M00925, complete in this genome)
1) Uroporphyrinogen III <=> Precorrin 2. 2 S-Adenosyl-L-methionine + Uroporphyrinogen III <=> 2 S-Adenosyl-L-homocysteine + Precorrin 2 (R03194, EC 2.1.1.107). Catalysed by uroporphyrin-III C-methyltransferase / precorrin-2 dehydrogenase / sirohydrochlorin ferrochelatase: cobA (FQ775_04485), cobA (FQ775_07175); uroporphyrin-III C-methyltransferase: cobA (FQ775_15195).
2) Precorrin 2 <=> Precorrin 3A. S-Adenosyl-L-methionine + Precorrin 2 <=> S-Adenosyl-L-homocysteine + Precorrin 3A + H+ (R03948, EC 2.1.1.130). Catalysed by precorrin-2/cobalt-factor-2 C20-methyltransferase: FQ775_15225.
3) Precorrin 3A <=> Precorrin 3B. Precorrin 3A + Oxygen + NADH + H+ <=> Precorrin 3B + NAD+ + H2O (R05217, EC 1.14.13.83). Catalysed by precorrin-3B synthase: cobG (FQ775_15235).
4) Precorrin 3B <=> Precorrin 4. S-Adenosyl-L-methionine + Precorrin 3B <=> S-Adenosyl-L-homocysteine + Precorrin 4 (R05180, EC 2.1.1.131). Catalysed by precorrin-3B C17-methyltransferase / cobalt-factor III methyltransferase: FQ775_15220.
5) Precorrin 4 <=> Precorrin 5. S-Adenosyl-L-methionine + Precorrin 4 <=> S-Adenosyl-L-homocysteine + Precorrin 5 (R05181, EC 2.1.1.133). Catalysed by precorrin-4/cobalt-precorrin-4 C11-methyltransferase: cobM (FQ775_15200).
6) Precorrin 5 <=> Precorrin 6X. Precorrin 6X + Acetate + S-Adenosyl-L-homocysteine <=> Precorrin 5 + S-Adenosyl-L-methionine + H2O (R05219, EC 2.1.1.152). Catalysed by precorrin-6A synthase: FQ775_15175.
7) Precorrin 6X <=> Precorrin 6Y. Precorrin 6Y + NADP+ <=> Precorrin 6X + NADPH + H+ (R05150, EC 1.3.1.54). Catalysed by precorrin-6A/cobalt-precorrin-6A reductase: FQ775_15215.
8) Precorrin 6Y <=> Precorrin 8X. 2 S-Adenosyl-L-methionine + Precorrin 6Y <=> 2 S-Adenosyl-L-homocysteine + Precorrin 8X + CO2 (R05149, EC 2.1.1.132). Catalysed by precorrin-6B C5,15-methyltransferase / cobalt-precorrin-6B C5,C15-methyltransferase: cbiE (FQ775_15210).
9) Precorrin 8X <=> Hydrogenobyrinate (R05177, EC 5.4.99.61). Catalysed by precorrin-8X/cobalt-precorrin-8 methylmutase: FQ775_15230.
10) Hydrogenobyrinate <=> Hydrogenobyrinate a,c diamide. Hydrogenobyrinate + 2 L-Glutamine + 2 ATP + 2 H2O <=> Hydrogenobyrinate a,c diamide + 2 Orthophosphate + 2 L-Glutamate + 2 ADP (R05224, EC 6.3.5.9). Catalysed by cobyrinic acid a,c-diamide synthase: FQ775_15190.
11) Hydrogenobyrinate a,c diamide <=> Cob(II)yrinate a,c diamide. Hydrogenobyrinate a,c diamide + Cobalt ion + ATP + H2O <=> Cob(II)yrinate a,c diamide + Orthophosphate + ADP + H+ (R05227, EC 6.6.1.2). Catalysed by cobaltochelatase CobN: cobN (FQ775_15240); cobaltochelatase CobS: cobS (FQ775_05035); cobaltochelatase CobT: cobT (FQ775_05030).

## Histidine biosynthesis, PRPP => histidine (module M00026, complete in this genome)
1) 5-Phospho-alpha-D-ribose 1-diphosphate <=> 1-(5-Phospho-D-ribosyl)-ATP. 1-(5-Phospho-D-ribosyl)-ATP + Diphosphate <=> ATP + 5-Phospho-alpha-D-ribose 1-diphosphate (R01071, EC 2.4.2.17). Catalysed by ATP phosphoribosyltransferase: FQ775_17865; ATP phosphoribosyltransferase regulatory subunit: FQ775_23990.
2) 1-(5-Phospho-D-ribosyl)-ATP <=> Phosphoribosyl-AMP. 1-(5-Phospho-D-ribosyl)-ATP + H2O <=> Phosphoribosyl-AMP + Diphosphate (R04035, EC 3.6.1.31). Catalysed by phosphoribosyl-ATP pyrophosphohydrolase: FQ775_16595.
3) Phosphoribosyl-AMP <=> 5-(5-Phospho-D-ribosylaminoformimino)-1-(5-phosphoribosyl)-imidazole-4-carboxamide. Phosphoribosyl-AMP + H2O <=> 5-(5-Phospho-D-ribosylaminoformimino)-1-(5-phosphoribosyl)-imidazole-4-carboxamide (R04037, EC 3.5.4.19). Catalysed by phosphoribosyl-AMP cyclohydrolase: hisI (FQ775_01710).
4) 5-(5-Phospho-D-ribosylaminoformimino)-1-(5-phosphoribosyl)-imidazole-4-carboxamide <=> N-(5'-Phospho-D-1'-ribulosylformimino)-5-amino-1-(5''-phospho-D-ribosyl)-4-imidazolecarboxamide (R04640, EC 5.3.1.16). Catalysed by phosphoribosylformimino-5-aminoimidazole carboxamide ribotide isomerase: hisA (FQ775_16585).
5) N-(5'-Phospho-D-1'-ribulosylformimino)-5-amino-1-(5''-phospho-D-ribosyl)-4-imidazolecarboxamide <=> D-erythro-1-(Imidazol-4-yl)glycerol 3-phosphate. N-(5'-Phospho-D-1'-ribulosylformimino)-5-amino-1-(5''-phospho-D-ribosyl)-4-imidazolecarboxamide + L-Glutamine <=> D-erythro-1-(Imidazol-4-yl)glycerol 3-phosphate + 1-(5'-Phosphoribosyl)-5-amino-4-imidazolecarboxamide + L-Glutamate (R04558, EC 4.3.2.10). Catalysed by imidazole glycerol-phosphate synthase subunit HisF: hisF (FQ775_07315), hisF (FQ775_16590); imidazole glycerol-phosphate synthase subunit HisH: hisH (FQ775_07320), hisH (FQ775_16580).
6) D-erythro-1-(Imidazol-4-yl)glycerol 3-phosphate <=> 3-(Imidazol-4-yl)-2-oxopropyl phosphate. D-erythro-1-(Imidazol-4-yl)glycerol 3-phosphate <=> 3-(Imidazol-4-yl)-2-oxopropyl phosphate + H2O (R03457, EC 4.2.1.19). Catalysed by imidazoleglycerol-phosphate dehydratase: hisB (FQ775_16570).
7) 3-(Imidazol-4-yl)-2-oxopropyl phosphate <=> L-Histidinol phosphate. L-Histidinol phosphate + 2-Oxoglutarate <=> 3-(Imidazol-4-yl)-2-oxopropyl phosphate + L-Glutamate (R03243, EC 2.6.1.9). Catalysed by histidinol-phosphate aminotransferase: FQ775_23000, FQ775_23095.
8) L-Histidinol phosphate <=> L-Histidinol. L-Histidinol phosphate + H2O <=> L-Histidinol + Orthophosphate (R03013, EC 3.1.3.15). Catalysed by histidinol-phosphatase: hisN (FQ775_21770).
9) L-Histidinol <=> L-Histidinal. L-Histidinol + NAD+ <=> L-Histidinal + NADH + H+ (R03012, EC 1.1.1.23). Catalysed by histidinol dehydrogenase: hisD (FQ775_22695).
10) L-Histidinal <=> L-Histidine. L-Histidinal + H2O + NAD+ <=> L-Histidine + NADH + H+ (R01163, EC 1.1.1.23). Catalysed by histidinol dehydrogenase: hisD.

## Lysine biosynthesis, succinyl-DAP pathway, aspartate => lysine (module M00016, complete in this genome)
1) L-Aspartate <=> 4-Phospho-L-aspartate. ATP + L-Aspartate <=> ADP + 4-Phospho-L-aspartate (R00480, EC 2.7.2.4). Catalysed by aspartate kinase: FQ775_14630.
2) 4-Phospho-L-aspartate <=> L-Aspartate 4-semialdehyde. L-Aspartate 4-semialdehyde + Orthophosphate + NADP+ <=> 4-Phospho-L-aspartate + NADPH + H+ (R02291, EC 1.2.1.11). Catalysed by aspartate-semialdehyde dehydrogenase: FQ775_16310.
3) L-Aspartate 4-semialdehyde <=> (2S,4S)-4-Hydroxy-2,3,4,5-tetrahydrodipicolinate. L-Aspartate 4-semialdehyde + Pyruvate <=> (2S,4S)-4-Hydroxy-2,3,4,5-tetrahydrodipicolinate + H2O (R10147, EC 4.3.3.7). Catalysed by 4-hydroxy-tetrahydrodipicolinate synthase: FQ775_00345, FQ775_19070.
4) (2S,4S)-4-Hydroxy-2,3,4,5-tetrahydrodipicolinate <=> 2,3,4,5-Tetrahydrodipicolinate. 2,3,4,5-Tetrahydrodipicolinate + NAD+ + H2O <=> (2S,4S)-4-Hydroxy-2,3,4,5-tetrahydrodipicolinate + NADH + H+ (R04198, EC 1.17.1.8). Catalysed by 4-hydroxy-tetrahydrodipicolinate reductase: FQ775_03175. Alternatively: 2,3,4,5-Tetrahydrodipicolinate + NADP+ + H2O <=> (2S,4S)-4-Hydroxy-2,3,4,5-tetrahydrodipicolinate + NADPH + H+ (R04199, EC 1.17.1.8). Catalysed by 4-hydroxy-tetrahydrodipicolinate reductase: FQ775_03175.
5) 2,3,4,5-Tetrahydrodipicolinate <=> N-Succinyl-2-L-amino-6-oxoheptanedioate. Succinyl-CoA + 2,3,4,5-Tetrahydrodipicolinate + H2O <=> CoA + N-Succinyl-2-L-amino-6-oxoheptanedioate (R04365, EC 2.3.1.117). Catalysed by 2,3,4,5-tetrahydropyridine-2,6-dicarboxylate N-succinyltransferase: dapD (FQ775_12885).
6) N-Succinyl-2-L-amino-6-oxoheptanedioate <=> N-Succinyl-LL-2,6-diaminoheptanedioate. N-Succinyl-LL-2,6-diaminoheptanedioate + 2-Oxoglutarate <=> N-Succinyl-2-L-amino-6-oxoheptanedioate + L-Glutamate (R04475, EC 2.6.1.17). Catalysed by acetylornithine/N-succinyldiaminopimelate aminotransferase: FQ775_07835; N-succinyldiaminopimelate aminotransferase: FQ775_14575.
7) N-Succinyl-LL-2,6-diaminoheptanedioate <=> LL-2,6-Diaminoheptanedioate. N-Succinyl-LL-2,6-diaminoheptanedioate + H2O <=> Succinate + LL-2,6-Diaminoheptanedioate (R02734, EC 3.5.1.18). Catalysed by succinyl-diaminopimelate desuccinylase: dapE (FQ775_12910).
8) LL-2,6-Diaminoheptanedioate <=> meso-2,6-Diaminoheptanedioate (R02735, EC 5.1.1.7). Catalysed by diaminopimelate epimerase: FQ775_15700.
9) meso-2,6-Diaminoheptanedioate <=> L-Lysine. meso-2,6-Diaminoheptanedioate <=> L-Lysine + CO2 (R00451, EC 4.1.1.20). Catalysed by diaminopimelate decarboxylase: lysA (FQ775_18675).

## Gluconeogenesis, oxaloacetate => fructose-6P (module M00003, complete in this genome)
1) Oxaloacetate <=> Phosphoenolpyruvate. ATP + Oxaloacetate <=> ADP + Phosphoenolpyruvate + CO2 (R00341, EC 4.1.1.49). Catalysed by phosphoenolpyruvate carboxykinase (ATP): FQ775_03430.
2) Phosphoenolpyruvate <=> 2-Phospho-D-glycerate. 2-Phospho-D-glycerate <=> Phosphoenolpyruvate + H2O (R00658, EC 4.2.1.11). Catalysed by enolase 1/2/3: eno (FQ775_19870).
3) 2-Phospho-D-glycerate <=> 3-Phospho-D-glycerate (R01518, EC 5.4.2.11). Catalysed by 2,3-bisphosphoglycerate-dependent phosphoglycerate mutase: FQ775_03165.
4) 3-Phospho-D-glycerate <=> 3-Phospho-D-glyceroyl phosphate. ATP + 3-Phospho-D-glycerate <=> ADP + 3-Phospho-D-glyceroyl phosphate (R01512, EC 2.7.2.3). Catalysed by phosphoglycerate kinase: pgk (FQ775_06285).
5) 3-Phospho-D-glyceroyl phosphate <=> D-Glyceraldehyde 3-phosphate. D-Glyceraldehyde 3-phosphate + Orthophosphate + NAD+ <=> 3-Phospho-D-glyceroyl phosphate + NADH + H+ (R01061, EC 1.2.1.12). Catalysed by glyceraldehyde 3-phosphate dehydrogenase (phosphorylating): gap (FQ775_06295).
6) D-Glyceraldehyde 3-phosphate <=> Glycerone phosphate (R01015, EC 5.3.1.1). Catalysed by triosephosphate isomerase (TIM): FQ775_19925.
7) Glycerone phosphate + D-Glyceraldehyde 3-phosphate <=> D-Fructose 1,6-bisphosphate. D-Fructose 1,6-bisphosphate <=> Glycerone phosphate + D-Glyceraldehyde 3-phosphate (R01068, EC 4.1.2.13). Catalysed by fructose-bisphosphate aldolase, class I: FQ775_06280.
8) D-Fructose 1,6-bisphosphate <=> D-Fructose 6-phosphate. D-Fructose 1,6-bisphosphate + H2O <=> D-Fructose 6-phosphate + Orthophosphate (R00762, EC 3.1.3.11). Catalysed by fructose-1,6-bisphosphatase II / sedoheptulose-1,7-bisphosphatase: glpX (FQ775_01725).

## Shikimate pathway, phosphoenolpyruvate + erythrose-4P => chorismate (module M00022, complete in this genome)
1) Phosphoenolpyruvate + D-Erythrose 4-phosphate <=> 2-Dehydro-3-deoxy-D-arabino-heptonate 7-phosphate. Phosphoenolpyruvate + D-Erythrose 4-phosphate + H2O <=> 2-Dehydro-3-deoxy-D-arabino-heptonate 7-phosphate + Orthophosphate (R01826, EC 2.5.1.54). Catalysed by 3-deoxy-7-phosphoheptulonate synthase: FQ775_17080.
2) 2-Dehydro-3-deoxy-D-arabino-heptonate 7-phosphate <=> 3-Dehydroquinate. 2-Dehydro-3-deoxy-D-arabino-heptonate 7-phosphate <=> 3-Dehydroquinate + Orthophosphate (R03083, EC 4.2.3.4). Catalysed by 3-dehydroquinate synthase: FQ775_05055.
3) 3-Dehydroquinate <=> 3-Dehydroshikimate. 3-Dehydroquinate <=> 3-Dehydroshikimate + H2O (R03084, EC 4.2.1.10). Catalysed by 3-dehydroquinate dehydratase II: aroQ (FQ775_10745), FQ775_15010.
4) 3-Dehydroshikimate <=> Shikimate. Shikimate + NADP+ <=> 3-Dehydroshikimate + NADPH + H+ (R02413, EC 1.1.1.25). Catalysed by shikimate dehydrogenase: FQ775_16500.
5) Shikimate <=> Shikimate 3-phosphate. ATP + Shikimate <=> ADP + Shikimate 3-phosphate (R02412, EC 2.7.1.71). Catalysed by shikimate kinase: FQ775_05060.
6) Shikimate 3-phosphate <=> 5-O-(1-Carboxyvinyl)-3-phosphoshikimate. Phosphoenolpyruvate + Shikimate 3-phosphate <=> Orthophosphate + 5-O-(1-Carboxyvinyl)-3-phosphoshikimate (R03460, EC 2.5.1.19). Catalysed by 3-phosphoshikimate 1-carboxyvinyltransferase: aroA (FQ775_06880).
7) 5-O-(1-Carboxyvinyl)-3-phosphoshikimate <=> Chorismate. 5-O-(1-Carboxyvinyl)-3-phosphoshikimate <=> Chorismate + Orthophosphate (R01714, EC 4.2.3.5). Catalysed by chorismate synthase: aroC (FQ775_08890).

## UDP-MurNAc biosynthesis, Fru-6P => UDP-MurNAc (module M00995, complete in this genome)
1) D-Fructose 6-phosphate <=> D-Glucosamine 6-phosphate. L-Glutamine + D-Fructose 6-phosphate <=> L-Glutamate + D-Glucosamine 6-phosphate (R00768, EC 2.6.1.16). Catalysed by glutamine---fructose-6-phosphate transaminase (isomerizing): FQ775_16835, glmS (FQ775_19650), FQ775_20730.
2) D-Glucosamine 6-phosphate <=> alpha-D-Glucosamine 1-phosphate. alpha-D-Glucosamine 1-phosphate <=> D-Glucosamine 6-phosphate (R02060, EC 5.4.2.10). Catalysed by phosphoglucosamine mutase: FQ775_05910.
3) alpha-D-Glucosamine 1-phosphate <=> N-Acetyl-alpha-D-glucosamine 1-phosphate. Acetyl-CoA + alpha-D-Glucosamine 1-phosphate <=> CoA + N-Acetyl-alpha-D-glucosamine 1-phosphate (R05332, EC 2.3.1.157). Catalysed by bifunctional UDP-N-acetylglucosamine pyrophosphorylase / glucosamine-1-phosphate N-acetyltransferase: glmU (FQ775_19655).
4) N-Acetyl-alpha-D-glucosamine 1-phosphate <=> UDP-N-acetyl-alpha-D-glucosamine. UTP + N-Acetyl-alpha-D-glucosamine 1-phosphate <=> Diphosphate + UDP-N-acetyl-alpha-D-glucosamine (R00416, EC 2.7.7.23). Catalysed by bifunctional UDP-N-acetylglucosamine pyrophosphorylase / glucosamine-1-phosphate N-acetyltransferase: glmU.
5) UDP-N-acetyl-alpha-D-glucosamine <=> UDP-N-acetyl-3-(1-carboxyvinyl)-D-glucosamine. Phosphoenolpyruvate + UDP-N-acetyl-alpha-D-glucosamine <=> UDP-N-acetyl-3-(1-carboxyvinyl)-D-glucosamine + Orthophosphate (R00660, EC 2.5.1.7). Catalysed by UDP-N-acetylglucosamine 1-carboxyvinyltransferase: murA (FQ775_22705).
6) UDP-N-acetyl-3-(1-carboxyvinyl)-D-glucosamine <=> UDP-N-acetylmuramate. UDP-N-acetylmuramate + NAD+ <=> UDP-N-acetyl-3-(1-carboxyvinyl)-D-glucosamine + NADH + H+ (R03191, EC 1.3.1.98). Catalysed by UDP-N-acetylmuramate dehydrogenase: murB (FQ775_02360). Alternatively: UDP-N-acetylmuramate + NADP+ <=> UDP-N-acetyl-3-(1-carboxyvinyl)-D-glucosamine + NADPH + H+ (R03192, EC 1.3.1.98). Catalysed by UDP-N-acetylmuramate dehydrogenase: murB.

## Tryptophan biosynthesis, chorismate => tryptophan (module M00023, complete in this genome)
1) Chorismate <=> Anthranilate. Chorismate + Ammonia <=> Anthranilate + Pyruvate + H2O (R00985, EC 4.1.3.27). Catalysed by anthranilate synthase: FQ775_10055. Alternatively: Chorismate + L-Glutamine <=> Anthranilate + Pyruvate + L-Glutamate (R00986, EC 4.1.3.27). Catalysed by anthranilate synthase: FQ775_10055.
2) Anthranilate <=> N-(5-Phospho-D-ribosyl)anthranilate. N-(5-Phospho-D-ribosyl)anthranilate + Diphosphate <=> Anthranilate + 5-Phospho-alpha-D-ribose 1-diphosphate (R01073, EC 2.4.2.18). Catalysed by anthranilate phosphoribosyltransferase: trpD (FQ775_19935).
3) N-(5-Phospho-D-ribosyl)anthranilate <=> 1-(2-Carboxyphenylamino)-1-deoxy-D-ribulose 5-phosphate (R03509, EC 5.3.1.24). Catalysed by phosphoribosylanthranilate isomerase: FQ775_18090.
4) 1-(2-Carboxyphenylamino)-1-deoxy-D-ribulose 5-phosphate <=> Indoleglycerol phosphate. 1-(2-Carboxyphenylamino)-1-deoxy-D-ribulose 5-phosphate <=> Indoleglycerol phosphate + CO2 + H2O (R03508, EC 4.1.1.48). Catalysed by indole-3-glycerol phosphate synthase: trpC (FQ775_19940).
5) Indoleglycerol phosphate <=> L-Tryptophan. L-Serine + Indoleglycerol phosphate <=> L-Tryptophan + D-Glyceraldehyde 3-phosphate + H2O (R02722, EC 4.2.1.20). Catalysed by tryptophan synthase alpha chain: FQ775_15005, FQ775_24120; tryptophan synthase beta chain: trpB (FQ775_14990), trpB (FQ775_18085).

## Ornithine biosynthesis, glutamate => ornithine (module M00028, complete in this genome)
1) L-Glutamate <=> N-Acetyl-L-glutamate. Acetyl-CoA + L-Glutamate <=> CoA + N-Acetyl-L-glutamate (R00259, EC 2.3.1.1). Catalysed by glutamate N-acetyltransferase / amino-acid N-acetyltransferase: argJ (FQ775_05275).
2) N-Acetyl-L-glutamate <=> N-Acetyl-L-glutamate 5-phosphate. ATP + N-Acetyl-L-glutamate <=> ADP + N-Acetyl-L-glutamate 5-phosphate (R02649, EC 2.7.2.8). Catalysed by acetylglutamate kinase: argB (FQ775_12860).
3) N-Acetyl-L-glutamate 5-phosphate <=> N-Acetyl-L-glutamate 5-semialdehyde. N-Acetyl-L-glutamate 5-semialdehyde + Orthophosphate + NADP+ <=> N-Acetyl-L-glutamate 5-phosphate + NADPH + H+ (R03443, EC 1.2.1.38). Catalysed by N-acetyl-gamma-glutamyl-phosphate reductase: argC (FQ775_11130).
4) N-Acetyl-L-glutamate 5-semialdehyde <=> N-Acetylornithine. N-Acetylornithine + 2-Oxoglutarate <=> N-Acetyl-L-glutamate 5-semialdehyde + L-Glutamate (R02283, EC 2.6.1.11). Catalysed by acetylornithine/N-succinyldiaminopimelate aminotransferase: FQ775_07835.
5) N-Acetylornithine <=> L-Ornithine. N-Acetylornithine + H2O <=> Acetate + L-Ornithine (R00669, EC 3.5.1.16). Catalysed by acetylornithine deacetylase: FQ775_20760, argE (FQ775_21090). Alternatively: N-Acetylornithine + L-Glutamate <=> L-Ornithine + N-Acetyl-L-glutamate (R02282, EC 2.3.1.35). Catalysed by glutamate N-acetyltransferase / amino-acid N-acetyltransferase: argJ.

## Pyrimidine degradation, uracil => beta-alanine, thymine => 3-aminoisobutanoate (module M00046, complete in this genome)
1) Uracil <=> 5,6-Dihydrouracil. 5,6-Dihydrouracil + NAD+ <=> Uracil + NADH + H+ (R00977, EC 1.3.1.1). Catalysed by dihydropyrimidine dehydrogenase (NAD+) subunit PreT: FQ775_02845; dihydropyrimidine dehydrogenase (NAD+) subunit PreA: preA (FQ775_02840).
2) 5,6-Dihydrouracil <=> 3-Ureidopropionate. 5,6-Dihydrouracil + H2O <=> 3-Ureidopropionate (R02269, EC 3.5.2.2). Catalysed by dihydropyrimidinase: hydA (FQ775_02765).
3) 3-Ureidopropionate <=> beta-Alanine. 3-Ureidopropionate + H2O <=> beta-Alanine + CO2 + Ammonia (R00905, EC 3.5.1.6). Catalysed by beta-ureidopropionase / N-carbamoyl-L-amino-acid hydrolase: FQ775_02780, FQ775_08045.
4) New starting compound: Thymine <=> (R)-5,6-Dihydrothymine. (R)-5,6-Dihydrothymine + NAD+ <=> Thymine + NADH + H+ (R11026, EC 1.3.1.1). Catalysed by dihydropyrimidine dehydrogenase (NAD+) subunit PreT: FQ775_02845; dihydropyrimidine dehydrogenase (NAD+) subunit PreA: preA.
5) (R)-5,6-Dihydrothymine <=> (R)-3-Ureidoisobutyrate. (R)-5,6-Dihydrothymine + H2O <=> (R)-3-Ureidoisobutyrate (R03055, EC 3.5.2.2). Catalysed by dihydropyrimidinase: hydA.
6) (R)-3-Ureidoisobutyrate <=> (R)-3-Amino-2-methylpropanoate. (R)-3-Ureidoisobutyrate + H2O <=> (R)-3-Amino-2-methylpropanoate + CO2 + Ammonia (R04666, EC 3.5.1.6). Catalysed by beta-ureidopropionase / N-carbamoyl-L-amino-acid hydrolase: FQ775_02780, FQ775_08045.

## Glyoxylate cycle (module M00012, complete in this genome)
1) Acetyl-CoA + Oxaloacetate <=> Citrate. Reaction R00351 (FQ775_00465, FQ775_16050, FQ775_16055, gltA, FQ775_20860), as in step 1 of module M00009.
2) Citrate <=> cis-Aconitate. Reaction R01325 (acnA), as in step 2 of module M00009.
3) cis-Aconitate <=> Isocitrate. Reaction R01900 (acnA), as in step 2 of module M00009.
4) Isocitrate <=> Glyoxylate. Isocitrate <=> Succinate + Glyoxylate (R00479, EC 4.1.3.1). Catalysed by isocitrate/methylisocitrate lyase: aceA (FQ775_15465).
5) Acetyl-CoA + Glyoxylate <=> (S)-Malate. (S)-Malate + CoA <=> Acetyl-CoA + H2O + Glyoxylate (R00472, EC 2.3.3.9). Catalysed by malate synthase: FQ775_07590.
6) (S)-Malate <=> Oxaloacetate. Reaction R00342 (mdh), as in step 10 of module M00009.

## Threonine biosynthesis, aspartate => homoserine => threonine (module M00018, complete in this genome)
1) L-Aspartate <=> 4-Phospho-L-aspartate. Reaction R00480 (FQ775_14630), as in step 1 of module M00016.
2) 4-Phospho-L-aspartate <=> L-Aspartate 4-semialdehyde. Reaction R02291 (FQ775_16310), as in step 2 of module M00016.
3) L-Aspartate 4-semialdehyde <=> L-Homoserine. L-Homoserine + NAD+ <=> L-Aspartate 4-semialdehyde + NADH + H+ (R01773, EC 1.1.1.3). Catalysed by homoserine dehydrogenase: FQ775_01730. Alternatively: L-Homoserine + NADP+ <=> L-Aspartate 4-semialdehyde + NADPH + H+ (R01775, EC 1.1.1.3). Catalysed by homoserine dehydrogenase: FQ775_01730.
4) L-Homoserine <=> O-Phospho-L-homoserine. ATP + L-Homoserine <=> ADP + O-Phospho-L-homoserine (R01771, EC 2.7.1.39). Catalysed by homoserine kinase type II: FQ775_09030.
5) O-Phospho-L-homoserine <=> L-Threonine. O-Phospho-L-homoserine + H2O <=> L-Threonine + Orthophosphate (R01466, EC 4.2.3.1). Catalysed by threonine synthase: FQ775_09070.

## Adenine ribonucleotide degradation, AMP => Urate (module M00958, complete in this genome)
1) AMP <=> IMP. Reaction R00181. No gene is listed for this step.
2) IMP <=> Inosine. IMP + H2O <=> Inosine + Orthophosphate (R01126, EC 3.1.3.5). Catalysed by 5'/3'-nucleotidase: surE (FQ775_01875); 5'-nucleotidase / UDP-sugar diphosphatase: FQ775_21665.
3) From the substrate of step 1: AMP <=> Adenosine. AMP + H2O <=> Adenosine + Orthophosphate (R00183, EC 3.1.3.5). Catalysed by 5'/3'-nucleotidase: surE; 5'-nucleotidase / UDP-sugar diphosphatase: FQ775_21665.
4) Adenosine <=> Inosine. Adenosine + H2O <=> Inosine + Ammonia (R01560, EC 3.5.4.4). Catalysed by adenosine deaminase: FQ775_10440; purine-nucleoside/S-methyl-5'-thioadenosine phosphorylase / adenosine deaminase: pgeF (FQ775_17595).
5) Inosine <=> Hypoxanthine. Inosine + Orthophosphate <=> Hypoxanthine + alpha-D-Ribose 1-phosphate (R01863, EC 2.4.2.1). Catalysed by purine-nucleoside phosphorylase: FQ775_10470, FQ775_18845; purine-nucleoside/S-methyl-5'-thioadenosine phosphorylase / adenosine deaminase: pgeF.
6) Hypoxanthine <=> Xanthine. Hypoxanthine + NAD+ + H2O <=> Xanthine + NADH + H+ (R01768, EC 1.17.1.4). Catalysed by xanthine dehydrogenase molybdenum-binding subunit: FQ775_05415; xanthine dehydrogenase small subunit: FQ775_12740, xdhA (FQ775_14050); xanthine dehydrogenase large subunit: xdhB (FQ775_14045).
7) Xanthine <=> Urate. Xanthine + NAD+ + H2O <=> Urate + NADH + H+ (R02103, EC 1.17.1.4). Catalysed by xanthine dehydrogenase molybdenum-binding subunit: FQ775_05415; xanthine dehydrogenase small subunit: FQ775_12740, xdhA; xanthine dehydrogenase large subunit: xdhB.

## Guanine ribonucleotide biosynthesis, IMP => GDP,GTP (module M00050, complete in this genome)
1) IMP <=> Xanthosine 5'-phosphate. IMP + NAD+ + H2O <=> Xanthosine 5'-phosphate + NADH + H+ (R01130, EC 1.1.1.205). Catalysed by IMP dehydrogenase: guaB (FQ775_08175).
2) Xanthosine 5'-phosphate <=> GMP. ATP + Xanthosine 5'-phosphate + Ammonia <=> AMP + Diphosphate + GMP (R01230, EC 6.3.5.2). Catalysed by GMP synthase (glutamine-hydrolysing): guaA (FQ775_08330), FQ775_16020. Alternatively: ATP + Xanthosine 5'-phosphate + L-Glutamine + H2O <=> AMP + Diphosphate + GMP + L-Glutamate (R01231, EC 6.3.5.2). Catalysed by GMP synthase (glutamine-hydrolysing): guaA, FQ775_16020.
3) GMP <=> GDP. ATP + GMP <=> ADP + GDP (R00332, EC 2.7.4.8). Catalysed by guanylate kinase: gmk (FQ775_11810).
4) GDP <=> GTP. ATP + GDP <=> ADP + GTP (R00330, EC 2.7.4.6). Catalysed by nucleoside-diphosphate kinase: ndk (FQ775_11730).

## Pyrimidine ribonucleotide biosynthesis, UMP => UDP/UTP,CDP/CTP (module M00052, complete in this genome)
1) UMP <=> UDP. ATP + UMP <=> ADP + UDP (R00158, EC 2.7.4.22). Catalysed by uridylate kinase: FQ775_20025.
2) UDP <=> UTP. ATP + UDP <=> ADP + UTP (R00156, EC 2.7.4.6). Catalysed by nucleoside-diphosphate kinase: ndk.
3) UTP <=> CTP. ATP + UTP + Ammonia <=> ADP + Orthophosphate + CTP (R00571, EC 6.3.4.2). Catalysed by CTP synthase: FQ775_19910. Alternatively: ATP + UTP + L-Glutamine + H2O <=> ADP + Orthophosphate + CTP + L-Glutamate (R00573, EC 6.3.4.2). Catalysed by CTP synthase: FQ775_19910.
4) CTP <=> CDP. ATP + CDP <=> ADP + CTP (R00570, EC 2.7.4.6). Catalysed by nucleoside-diphosphate kinase: ndk.

## Glucuronate degradation, glucuronate => pyruvate + glyceraldehyde-3P (module M00061, complete in this genome)
1) D-Glucuronate <=> D-Fructuronate (R01482, EC 5.3.1.12). Catalysed by glucuronate isomerase: uxaC (FQ775_04575).
2) D-Fructuronate <=> D-Mannonate. D-Mannonate + NAD+ <=> D-Fructuronate + NADH + H+ (R02454, EC 1.1.1.57). Catalysed by fructuronate reductase: FQ775_14225.
3) D-Mannonate <=> 2-Dehydro-3-deoxy-D-gluconate. D-Mannonate <=> 2-Dehydro-3-deoxy-D-gluconate + H2O (R05606, EC 4.2.1.8). Catalysed by mannonate dehydratase: uxuA (FQ775_09685), uxuA (FQ775_14230).
4) 2-Dehydro-3-deoxy-D-gluconate <=> 2-Dehydro-3-deoxy-6-phospho-D-gluconate. ATP + 2-Dehydro-3-deoxy-D-gluconate <=> ADP + 2-Dehydro-3-deoxy-6-phospho-D-gluconate (R01541, EC 2.7.1.45). Catalysed by 2-dehydro-3-deoxygluconokinase: FQ775_22295.
